Lactobacillus helveticus M3 (Tjmoutinho/Lactobacillus): Exchange and demand reactions
Organism: Lactobacillus helveticus
91 reactions.

Boundary reactions, extracellular, both ways: L-methionine R-oxide; Pb; Glycine; H+; L-alanylglycine; ala-L-Thr-L; ala-L-glu-L; Salicin; Cd2+; GLUM; D-Fructose; Glycerol-3-phosphate; H2O; Cu2+; D-Mannitol; Cys-Gly; NH3; Maltose; Glycerol; Gly-Met; Phosphate; L-Methionine; Zn2+; ala-L-asp-L; Sucrose; Dulcose; Gly-Phe; D-Serine; L-Serine; D-Methionine; N-Acetyl-D-glucosamine; Gly-Cys; Ursin; XAN; Gly-Gln; Riboflavin; Amylotriose; Sorbitol; D-Alanine; Mg; D-Mannose; Gly-Tyr; fe3; Na+; Co2+; L-Methionine S-oxide; Hg2+; Ala-Leu; gly-asp-L; D-Glucose; TRHL; HYXN; gly-pro-L; Maltohexaose; Gly-Leu; BIOT; O2; gly-glu-L; Ala-Gln; Uracil; L-Glutamine; met-L-ala-L; gly-asn-L; K+; Ala-His; Thiamin; CELB; CO2; Ca2+; L-Tryptophan; Cl-; L-Valine; Heme; Adenosine; Cobinamide; GTP; CoA; Menaquinone 7; L-Lysine; Mn2+; Sulfate; L-Isoleucine; L-Arginine; Folate; ocdca; NADP; dGTP; Putrescine; Spermidine; meso-2,6-Diaminopimelate.
Boundary reactions, cytosol, both ways: Biomass.